Pathway: Degradation of aromatic compounds - Bifidobacterium animalis subsp. lactis ATCC 27673
KEGG pathway banl01220
Organism: Bifidobacterium animalis subsp. lactis ATCC 27673 (Prokaryotes > Bacteria > Actinomycetota > Bifidobacterium)
Genes are placed on KEGG's reference pathway by orthology. The organism may not use every step.
Class: Pathway map

Reactions
- Acetaldehyde => Acetyl-CoA. Acetaldehyde + CoA + NAD+ <=> Acetyl-CoA + NADH + H+ (R00228, EC 1.2.1.10). Catalysed by acetaldehyde dehydrogenase / alcohol dehydrogenase: BLAC_01895.
- 2-Carboxy-2,5-dihydro-5-oxofuran-2-acetate => 2-Oxo-2,3-dihydrofuran-5-acetate. 2-Carboxy-2,5-dihydro-5-oxofuran-2-acetate <=> 2-Oxo-2,3-dihydrofuran-5-acetate + CO2 (R03470, EC 4.1.1.44). Catalysed by 4-carboxymuconolactone decarboxylase: BLAC_00555, BLAC_04385.
- 1-Hydroxymethylnaphthalene => 1-Naphthaldehyde. 1-Hydroxymethylnaphthalene + NAD+ <=> 1-Naphthaldehyde + NADH + H+ (R06917, EC 1.1.1.1). Catalysed by acetaldehyde dehydrogenase / alcohol dehydrogenase: BLAC_01895.
- (2-Naphthyl)methanol => 2-Naphthaldehyde. (2-Naphthyl)methanol + NAD+ <=> 2-Naphthaldehyde + NADH + H+ (R06927, EC 1.1.1.1). Catalysed by acetaldehyde dehydrogenase / alcohol dehydrogenase: BLAC_01895.
